mevalonate pathway III (archaea) in Ruminococcus sp. CAG:488
Subsystem of 1262959.0 (lanl/friendlyNets), a genome-scale metabolic model of Ruminococcus sp. CAG:488. It holds 3 reactions.
The model file names no subsystems; reactions are grouped by the subsystem or pathway that their identifiers have in BiGG, VMH, KEGG or MetaCyc, so a group may be only a fragment of its pathway.

1. rxn43975_c0, EC 2.7.1.185
   ATP + Mevalonic acid → (3R)-5-hydroxy-3-methyl-3-(phosphonatooxy)pentanoate + ADP + H+  (cytosol)

2. (R)-mevalonate 3-phosphate 5-hosphotransferase, EC 2.7.1.186
   ATP + (3R)-5-hydroxy-3-methyl-3-(phosphonatooxy)pentanoate → (3R)-3-methyl-3,5-bis(phosphonatooxy)pentanoate + ADP + H+  (cytosol)

3. rxn41263_c0, EC 4.1.1.110
   H+ + (3R)-3-methyl-3,5-bis(phosphonatooxy)pentanoate → Isopentenyl phosphate + Phosphate + CO2  (cytosol)